inosine-5'-phosphate biosynthesis III in Haemophilus haemolyticus
Subsystem of Generated by homology with MetaCyc database (JunGeng/Microbiota-D3), a genome-scale metabolic model of Haemophilus haemolyticus. It holds 5 reactions and 5 genes.

1. inosine monophosphate cyclohydrolase;IMP cyclohydrolase, EC 3.5.4.10
   IMP + H2O <-> 5-formamido-1-(5-phospho-D-ribosyl)-imidazole-4-carboxamide  (system)
   Genes: WP_005645661.1

2. 5-(carboxyamino)imidazole ribonucleotide synthase, EC 6.3.4.18
   5-amino-1-(5-phospho-beta-D-ribosyl)imidazole + ATP + hydrogencarbonate -> ADP + N5-carboxyaminoimidazole ribonucleotide + 2 H+ + phosphate  (system)
   Genes: WP_005645502.1

3. N5-carboxyaminoimidazole ribonucleotide mutase, EC 5.4.99.18
   N5-carboxyaminoimidazole ribonucleotide -> 5-amino-1-(5-phospho-D-ribosyl)imidazole-4-carboxylate  (system)
   Genes: WP_005645493.1
   Evidence: PMID 8117684

4. phosphoribosylaminoimidazole-succinocarboxamide synthase;phosphoribosylamidoimidazole-succinocarboxamide synthetase, EC 6.3.2.6
   ATP + L-aspartate + 5-amino-1-(5-phospho-D-ribosyl)imidazole-4-carboxylate -> ADP + 5'-phosphoribosyl-4-(N-succinocarboxamide)-5-aminoimidazole + H+ + phosphate  (system)
   Genes: WP_005644910.1

5. adenylosuccinate lyase;SAICAR lyase;5'-phosphoribosyl-4-(N-succinocarboxamide)-5-aminoimidazole lyase, EC 4.3.2.2
   5'-phosphoribosyl-4-(N-succinocarboxamide)-5-aminoimidazole <-> 5-amino-1-(5-phospho-D-ribosyl)imidazole-4-carboxamide + fumarate  (system)
   Genes: WP_005644061.1